One subsystem of AGORA2 Escherichia coli KTE70, a genome-scale metabolic model of Escherichia coli KTE70, version 2.01: 16 reactions and 19 genes.

1. 3,4-Dihydroxy-2-butanone-4-phosphate synthase, EC 4.1.99.12
   D-ribulose 5-phosphate(2-) -> 3,4-dihydroxy-2-butanone 4-phosphate + Formate + H+  (cytosol)
   Genes: 1182677.3.3933_6.peg

2. riboflavin synthase, EC 2.5.1.9
   4-(1-D-Ribitylamino)-5-aminouracil + 3,4-dihydroxy-2-butanone 4-phosphate -> 6,7-Dimethyl-8-(1-D-ribityl)lumazine + 2 H2O + phosphate  (cytosol)
   Genes: 1182677.3.574_8.peg

3. riboflavin synthase, EC 2.5.1.9
   2 6,7-Dimethyl-8-(1-D-ribityl)lumazine -> 4-(1-D-Ribitylamino)-5-aminouracil + Riboflavin  (cytosol)
   Genes: 1182677.3.1828_10.peg

4. CTP:riboflavin 5-phosphotransferase
   CTP + Riboflavin <-> CDP + FMN + H+  (cytosol)
   Genes: WP_001330125.1

5. Acid Phosphatase (FMN), EC 3.1.3.2
   FMN + H2O -> phosphate + Riboflavin  (cytosol)
   Genes: WP_000114248.1

6. Riboflavin Kinase, EC 2.7.1.26
   ATP + Riboflavin -> ADP + FMN + H+  (cytosol)
   Genes: 1182677.3.156_19_17.peg

7. FMN Adenylyltransferase, EC 2.7.7.2
   ATP + FMN + H+ -> FAD + Diphosphate  (cytosol)
   Genes: 1182677.3.156_19_17.peg

8. FMN reductase, EC 1.5.1.29
   FMN + H+ + NADH -> Reduced FMN + NAD+  (cytosol)
   Genes: A1UC_RS16765

9. diaminohydroxyphosphoribosylaminopryrimidine deaminase (25drapp), EC 3.5.4.26
   2,5-Diamino-6-(ribosylamino)-4-(3H)-pyrimidinone 5-phosphate + H2O + H+ -> 5-Amino-6-(5-phosphoribosylamino)uracil + Ammonium  (cytosol)
   Genes: 1182677.3.573_2_5.peg

10. 5-amino-6-(5-phosphoribosylamino)uracil reductase, EC 1.1.1.193
   5-Amino-6-(5-phosphoribosylamino)uracil + H+ + NADPH -> 5-Amino-6-(5-phosphoribitylamino)uracil + NADP+  (cytosol)
   Genes: 1182677.3.573_2_5.peg

11. pyrimidine phosphatase, EC 3.1.3.-
   5-Amino-6-(5-phosphoribitylamino)uracil + H2O -> 4-(1-D-Ribitylamino)-5-aminouracil + phosphate  (cytosol)
   Genes: WP_001298457.1

12. Ferroxidase, EC 1.16.3.1
   4 Fe2+ + 4 H+ + O2 -> 4 Fe3+ + 2 H2O  (cytosol)
   Genes: A1UC_RS20665

13. GTP cyclohydrolase II, EC 3.5.4.25
   GTP + 3 H2O -> 2,5-Diamino-6-hydroxy-4-(5-phosphoribosylamino)-pyrimidine + Formate + 2 H+ + Diphosphate  (cytosol)
   Genes: 1182677.3."1231.peg or 1182677.3.3956".peg

14. diaminohydroxyphosphoribosylaminopyrimidine deaminase, EC 3.5.4.26
   2,5-Diamino-6-hydroxy-4-(5-phosphoribosylamino)-pyrimidine + H2O + H+ -> 5-Amino-6-(5-phosphoribosylamino)uracil + Ammonium  (cytosol)
   Genes: A1UC_RS22715 and A1UC_RS22715

15. GTP diphosphokinase, EC 2.7.6.5
   ATP + GTP -> AMP + Guanosine 3-diphosphate 5-triphosphate + H+  (cytosol)
   Genes: A1UC_RS13330 or A1UC_RS08515 or WP_000226815.1

16. 5-Nucleotidase (dTMP), EC 3.1.3.35, 3.1.3.5, 3.1.3.89
   H2O + NMN -> phosphate + N-Ribosylnicotinamide  (cytosol)
   Genes: (A1UC_RS22370 or A1UC_RS06930) or A1UC_RS06350

Subsystem: Vitamin B2 metabolism